One subsystem of Path2Models BMID000000142183, a genome-scale metabolic model of Vibrio parahaemolyticus BB22OP: 21 reactions and 24 genes.
The model assigns no subsystems; reactions are grouped by the KEGG pathway of their KEGG reaction, so a group may be only a fragment of its pathway. Arrows are two-way because the pipeline did not curate directions.

1. 10-Formyltetrahydrofolate:L-methionyl-tRNA N-formyltransferase, EC 2.1.2.9
   (6S)-5,6,7,8-tetrahydrofolate + N-formylmethionyl-tRNA(fMet) ⇌ 10-formyltetrahydrofolate(2-) + Met-tRNA(Met)  (intracellular)
   Genes: VPBB_2876
   KEGG R03940

2. L-Methionine:tRNAMet ligase (AMP-forming), EC 6.1.1.10
   H(+) + diphosphate(3-) + AMP + Met-tRNA(Met) ⇌ ATP + L-methionine zwitterion + tRNA(Met)  (intracellular)
   Genes: VPBB_1903
   KEGG R03659

3. L-glutamate:tRNA(Glu) ligase (AMP-forming), EC 6.1.1.17, 6.1.1.24
   ATP + L-glutamate + tRNA(Glu) ⇌ diphosphate(3-) + AMP + L-glutamyl-tRNA(Glu)  (intracellular)
   Genes: VPBB_0730
   KEGG R05578

4. L-Isoleucine:tRNA(Ile) ligase (AMP-forming), EC 6.1.1.5
   H(+) + diphosphate(3-) + AMP + L-isoleucyl-tRNA(Ile) ⇌ L-isoleucine zwitterion + ATP + tRNA(Ile)  (intracellular)
   Genes: VPBB_0508
   KEGG R03656

5. L-Asparagine:tRNA(Asn) ligase (AMP-forming), EC 6.1.1.22
   H(+) + diphosphate(3-) + AMP + Asn-tRNA(Asn) ⇌ L-asparagine zwitterion + ATP + tRNA(Asn)  (intracellular)
   Genes: VPBB_1736
   KEGG R03648

6. L-Histidine:tRNA(His) ligase (AMP-forming), EC 6.1.1.21
   H(+) + diphosphate(3-) + AMP + L-histidyl-tRNA(His) ⇌ L-histidine zwitterion + ATP + tRNA(His)  (intracellular)
   Genes: VPBB_0580
   KEGG R03655

7. L-Phenylalanine:tRNA(Ala) ligase (AMP-forming), EC 6.1.1.20
   H(+) + diphosphate(3-) + AMP + L-phenylalanyl-tRNA(Phe) ⇌ ATP + tRNA(Phe) + L-phenylalanine  (intracellular)
   Genes: VPBB_1215 or VPBB_1216
   KEGG R03660

8. L-Arginine:tRNA(Arg) ligase (AMP-forming), EC 6.1.1.19
   2 H(+) + diphosphate(3-) + AMP + Arg-tRNA(Arg) ⇌ ATP + L-argininium(1+) + tRNA(Arg)  (intracellular)
   Genes: VPBB_0816
   KEGG R03646

9. L-Cysteine:tRNA(Cys) ligase (AMP-forming), EC 6.1.1.16
   H(+) + ATP + L-cysteine zwitterion + tRNA(Cys) ⇌ diphosphate(3-) + AMP + L-cysteinyl-tRNA(Cys)  (intracellular)
   Genes: VPBB_1076
   KEGG R03650

10. glycine:tRNA(Gly) ligase (AMP-forming), EC 6.1.1.14
   H(+) + diphosphate(3-) + AMP + glycyl-tRNA(Gly) ⇌ glycine + ATP + tRNA(Gly)  (intracellular)
   Genes: VPBB_0019 or VPBB_0020
   KEGG R03654

11. L-Aspartate:tRNA(Asp) ligase (AMP-forming), EC 6.1.1.12, 6.1.1.23
   ATP + L-aspartate(1-) + tRNA(Asp) ⇌ diphosphate(3-) + AMP + L-aspartyl-tRNA(Asn)  (intracellular)
   Genes: VPBB_0995
   KEGG R05577

12. L-Serine:tRNA(Ser) ligase (AMP-forming), EC 6.1.1.11
   H(+) + diphosphate(3-) + AMP + L-seryl-tRNA(Ser) ⇌ ATP + L-serine + tRNA(Ser)  (intracellular)
   Genes: VPBB_1037
   KEGG R03662

13. L-serine:tRNASec ligase (AMP-forming), EC 6.1.1.11
   H(+) + ATP + L-serine + tRNA(Sec) ⇌ diphosphate(3-) + AMP + L-seryl-tRNA(Sec)  (intracellular)
   Genes: VPBB_1037
   KEGG R08218

14. L-Valine:tRNAVal ligase (AMP-forming), EC 6.1.1.9
   H(+) + diphosphate(3-) + AMP + L-valyl-tRNA(Val) ⇌ L-valine zwitterion + ATP + tRNA(Val)  (intracellular)
   Genes: VPBB_2466
   KEGG R03665

15. L-Alanine:tRNA(Ala) ligase (AMP-forming), EC 6.1.1.7
   H(+) + diphosphate(3-) + AMP + Ala-tRNA(Ala) ⇌ ATP + L-alanine zwitterion + tRNA(Ala)  (intracellular)
   Genes: VPBB_2372
   KEGG R03038

16. L-Lysine:tRNALys ligase (AMP-forming), EC 6.1.1.6
   H(+) + ATP + L-lysinium(1+) + MNXM95609 ⇌ diphosphate(3-) + AMP + L-lysyl-tRNA(Lys)  (intracellular)
   Genes: VPBB_0490
   KEGG R03658

17. L-Leucine:tRNA(Leu) ligase (AMP-forming), EC 6.1.1.4
   H(+) + diphosphate(3-) + AMP + Leu-tRNA(Leu) ⇌ L-leucine zwitterion + ATP + tRNA(Leu)  (intracellular)
   Genes: VPBB_0698
   KEGG R03657

18. L-Threonine:tRNA(Thr) ligase (AMP-forming), EC 6.1.1.3
   H(+) + diphosphate(3-) + AMP + L-threonyl-tRNA(Thr) ⇌ L-threonine zwitterion + ATP + tRNA(Thr)  (intracellular)
   Genes: VPBB_1204
   KEGG R03663

19. L-Tryptophan -tRNA(Trp) ligase (AMP-forming), EC 6.1.1.2
   H(+) + diphosphate(3-) + AMP + L-tryptophyl-tRNA(Trp) ⇌ ATP + tRNA(Trp) + L-tryptophan zwitterion  (intracellular)
   Genes: VPBB_1024 or VPBB_2655
   KEGG R03664

20. L-Tyrosine:tRNA(Tyr) ligase (AMP-forming), EC 6.1.1.1
   H(+) + diphosphate(3-) + AMP + L-tyrosyl-tRNA(Tyr) ⇌ ATP + L-tyrosine zwitterion + tRNA(Tyr)  (intracellular)
   Genes: VPBB_2295 or VPBB_A0340
   KEGG R02918

21. L-proline:tRNA(Pro) ligase (AMP-forming), EC 6.1.1.15
   H(+) + diphosphate(3-) + AMP + L-prolyl-tRNA(Pro) ⇌ L-proline + ATP + tRNA(Pro)  (intracellular)
   Genes: VPBB_2148
   KEGG R03661

Genes: VPBB_2876, VPBB_0730, VPBB_0508, VPBB_1736, VPBB_0580, VPBB_1215, VPBB_1216, VPBB_0816, VPBB_1076, VPBB_0019, VPBB_0020, VPBB_0995, VPBB_1037, VPBB_1903, VPBB_2466, VPBB_2372, VPBB_0490, VPBB_0698, VPBB_1204, VPBB_1024, VPBB_2655, VPBB_2295, VPBB_A0340, VPBB_2148

Subsystem: Aminoacyl-tRNA biosynthesis